Aminosugar metabolism in Proteus mirabilis WGLW4
Subsystem of AGORA2 Proteus mirabilis WGLW4, a genome-scale metabolic model of Proteus mirabilis WGLW4, version 2.01. It holds 15 reactions and 25 genes.
Reactions are grouped by the subsystem they have in other AGORA2 strains.

1. N-Acetylneuraminate lyase (ACNML), EC 4.1.3.3
   N-acetylneuraminate => N-acetyl-D-mannosamine + Pyruvate  (cytoplasm)
   Genes: WP_004250016.1 or HMPREF1310_RS01585 or HMPREF1310_RS01585 or WP_004250016.1

2. N-Acetyl-D-Mannosamine Kinase (AMANK), EC 2.7.1.60
   N-acetyl-D-mannosamine + ATP => N-acetyl-D-mannosamine 6-phosphate(2-) + ADP + H+  (cytoplasm)
   Genes: WP_004246685.1 or WP_004246688.1 or HMPREF1310_RS01565

3. N-acetylmannosamine 6-phosphate epimerase (AMANAPEr), EC 5.1.3.9
   N-acetyl-D-mannosamine 6-phosphate(2-) <=> N-acetyl-D-glucosamine 6-phosphate(2-)  (cytoplasm)
   Genes: HMPREF1310_RS01560 or WP_004246683.1

4. Phosphoacetylglucosamine Mutase (ACGAMPM), EC 5.4.2.3
   N-acetyl-D-glucosamine 6-phosphate(2-) <=> N-Acetyl-D-glucosamine 1-phosphate  (cytoplasm)
   Genes: HMPREF1310_RS03560 or WP_004245637.1

5. UDP-N-Acetylglucosamine Diphosphorylase (UAGDP), EC 2.7.7.23
   N-Acetyl-D-glucosamine 1-phosphate + H+ + UTP => Diphosphate + UDP-N-acetyl-alpha-D-glucosamine(2-)  (cytoplasm)
   Genes: 1125693.3.227_5_4.peg

6. UDP-N-acetylglucosamine 2-epimerase (UAG2E), EC 5.1.3.14
   UDP-N-acetyl-alpha-D-glucosamine(2-) <=> UDP-N-acetyl-D-mannosamine  (cytoplasm)
   Genes: HMPREF1310_RS17625

7. UDP-N-acetyl-D-mannosamine oxidoreductase (UACMAMO), EC 1.1.1.336
   H2O + 2 NAD+ + UDP-N-acetyl-D-mannosamine => 3 H+ + 2 NADH + UDP-N-acetyl-D-mannosaminouronate  (cytoplasm)
   Genes: WP_004253072.1 or HMPREF1310_RS17620

8. UDP-N-acetyl-D-glucosamine 2-epimerase (Hydrolysis) (UAG2EMA), EC 3.2.1.183, 5.1.3.14, 5.1.3.7
   H2O + UDP-N-acetyl-alpha-D-glucosamine(2-) <=> N-acetyl-D-mannosamine + H+ + UDP  (cytoplasm)
   Genes: HMPREF1310_RS17625

9. UDP-N-Acetylglucosamine 4-Epimerase (UAG4E), EC 5.1.3.7
   UDP-N-acetyl-alpha-D-glucosamine(2-) <=> UDP-N-acetyl-D-galactosamine(2-)  (cytoplasm)
   Genes: HMPREF1310_RS05655 or WP_004248507.1

10. UDP-N-acetylglucosamine acyltransferase (UAGAAT), EC 2.3.1.129
   (R)-3-Hydroxytetradecanoyl-[acyl-carrier protein] + UDP-N-acetyl-alpha-D-glucosamine(2-) <=> acyl carrier protein + UDP-3-O-(3-hydroxytetradecanoyl)-N-acetylglucosamine  (cytoplasm)
   Genes: HMPREF1310_RS04270 or WP_004245460.1

11. UDP-N-acetylglucosamine 1-carboxyvinyltransferase (EC 2.5.1.7) (UAGCVT_r)
   Phosphoenolpyruvate + UDP-N-acetyl-alpha-D-glucosamine(2-) <=> phosphate + UDP-N-acetyl-3-O-(1-carboxyvinyl)-D-glucosamine  (cytoplasm)
   Genes: WP_004245292.1 or HMPREF1310_RS16080

12. N-Acetylglucosamine-6-Phosphate Deacetylase (AGDC), EC 3.5.1.25
   N-acetyl-D-glucosamine 6-phosphate(2-) + H2O => Acetate + D-Glucosamine 6-phosphate  (cytoplasm)
   Genes: HMPREF1310_RS13180 or WP_004246019.1 or WP_004248614.1

13. Glucosamine-6-Phosphate Deaminase (G6PDA), EC 3.5.99.6
   D-Glucosamine 6-phosphate + H2O => D-Fructose 6-phosphate + Ammonium  (cytoplasm)
   Genes: WP_004247451.1 or HMPREF1310_RS13175

14. Glutamine-Fructose-6-Phosphate Transaminase (GF6PTA), EC 2.6.1.16
   D-Fructose 6-phosphate + L-glutamine => D-Glucosamine 6-phosphate + L-glutamate  (cytoplasm)
   Genes: 1125693.3.226.peg

15. UDPglucosamine 4-epimerase (G4E)
   UDP-glucosamine <=> UDP-galactosamine  (cytoplasm)
   Genes: WP_004248507.1 or HMPREF1310_RS05655